L-glutamine degradation I in an organism or community that the file does not name
Subsystem of PC (cumbof/muODE), a genome-scale metabolic model of an organism or community that the file does not name. It holds 4 reactions and 1 gene.

1. L-Glutamine amidohydrolase (rxn00189_c0), EC 3.5.1.38, 3.5.1.2
   H2O + L-Glutamine → L-Glutamate + NH3  (cytosol)
   Genes: CP102288_1_990

2. L-Asparagine amidohydrolase (rxn00342_c0), EC 3.5.1.38, 3.5.1.2
   H2O + L-Asparagine → NH3 + L-Aspartate  (cytosol)
   Genes: CP102288_1_990

3. L-Aspartate ammonia-lyase (rxn00347_c0), EC 3.5.1.38, 3.5.1.2
   L-Aspartate → NH3 + Fumarate  (cytosol)
   Genes: CP102288_1_990

4. D-Glutamine amidohydrolase (rxn01153_c0), EC 3.5.1.38, 3.5.1.2
   H2O + D-Glutamine → NH3 + D-Glutamate  (cytosol)
   Genes: CP102288_1_990